One subsystem of The Consensus Genome-Scale Metabolic Model of Yeast (hongzhonglu/digital_cell_course), a genome-scale metabolic model of Saccharomyces cerevisiae S288C: 10 reactions and 10 genes.

1. 2-dehydropantoate 2-reductase, EC 1.1.1.169
   2-dehydropantoate + H+ + NADPH -> (R)-pantoate + NADP(+)  (cytoplasm)
   Genes: PAN5

2. pantothenate synthase, EC 6.3.2.1
   (R)-pantoate + ATP + beta-alanine -> (R)-pantothenate + AMP + diphosphate + H+  (cytoplasm)
   Genes: PAN6

3. pantothenate kinase, EC 2.7.1.33
   (R)-pantothenate + ATP -> (R)-4'-phosphopantothenic acid + ADP + H+  (cytoplasm)
   Genes: CAB1

4. phosphopantothenate-cysteine ligase, EC 6.3.2.5
   (R)-4'-phosphopantothenic acid + CTP + L-cysteine -> CMP + diphosphate + H+ + N-[(R)-4-phosphonopantothenoyl]-L-cysteine  (cytoplasm)
   Genes: CAB2

5. phosphopantothenoylcysteine decarboxylase, EC 4.1.1.36
   H+ + N-[(R)-4-phosphonopantothenoyl]-L-cysteine -> CO2 + pantetheine 4'-phosphate  (cytoplasm)
   Genes: CAB3 and SIS2 and VHS3

6. pantetheine-phosphate adenylyltransferase, EC 2.7.7.3
   ATP + H+ + pantetheine 4'-phosphate -> 3'-dephospho-CoA + diphosphate  (cytoplasm)
   Genes: CAB4
   Evidence: PMID 19266201

7. dephospho-CoA kinase
   3'-dephospho-CoA + ATP -> ADP + CoA + H+  (cytoplasm)
   Genes: CAB5

8. 3-methyl-2-oxobutanoate hydroxymethyltransferase, EC 2.1.2.11
   3-methyl-2-oxobutanoate + 5,10-methylenetetrahydrofolate + H2O -> 2-dehydropantoate + THF  (mitochondrion)
   Genes: ECM31

9. panthetheine-phosphate adenylyltransferase
   ATP + H+ + pantetheine 4'-phosphate -> 3'-dephospho-CoA + diphosphate  (mitochondrion)

10. dephospho-CoA kinase, EC 2.7.1.24
   3'-dephospho-CoA + ATP -> ADP + CoA + H+  (mitochondrion)
   Genes: CAB5

Subsystem: Pantothenate and coa biosynthesis